Cardiolipin Biosynthesis CL(16:1(9Z)/16:0/22:5(4Z,7Z,10Z,13Z,16Z)/16:0) (SMP0027514, PW028391)

Organism: Homo sapiens
Category: Metabolic

Description:
Cardiolipin (CL) is an important component of the inner mitochondrial membrane where it constitutes about 20% of the total lipid composition. It is essential for the optimal function of numerous enzymes that are involved in mitochondrial energy metabolism. (Wikipedia) Cardiolipin biosynthesis occurs mainly in the mitochondria, but there also exists an alternative synthesis route for CDP-diacylglycerol that takes place in the endoplasmic reticulum. This second route may supplement this pathway. All membrane-localized enzymes are coloured dark green in the image. First, dihydroxyacetone phosphate (or glycerone phosphate) from glycolysis is used by the cytosolic enzyme glycerol-3-phosphate dehydrogenase [NAD(+)] to synthesize sn-glycerol 3-phosphate. Second, the mitochondrial outer membrane enzyme glycerol-3-phosphate acyltransferase esterifies an acyl-group to the sn-1 position of sn-glycerol 3-phosphate to form 1-acyl-sn-glycerol 3-phosphate (lysophosphatidic acid or LPA). Third, the enzyme 1-acyl-sn-glycerol-3-phosphate acyltransferase converts LPA into phosphatidic acid (PA or 1,2-diacyl-sn-glycerol 3-phosphate) by esterifying an acyl-group to the sn-2 position of the glycerol backbone. PA is then transferred to the inner mitochondrial membrane to continue cardiolipin synthesis. Fourth, magnesium-dependent phosphatidate cytidylyltransferase catalyzes the conversion of PA into CDP-diacylglycerol. Fifth, CDP-diacylglycerol--glycerol-3-phosphate 3-phosphatidyltransferase synthesizes phosphatidylglycerophosphate (PGP). Sixth, phosphatidylglycerophosphatase and protein-tyrosine phosphatase dephosphorylates PGP to form phosphatidylglycerol (PG). Last, cardiolipin synthase catalyzes the synthesis of cardiolipin by transferring a phosphatidyl group from a second CDP-diacylglycerol to PG. It requires a divalent metal cation cofactor.

Reactions and transport:
1. NADH + Dihydroxyacetone phosphate + Hydrogen Ion => NAD + Glycerol 3-phosphate; enzyme: Glycerol-3-phosphate dehydrogenase [NAD(+)], cytoplasmic (GPD1)
2. Palmitoleyl-CoA + Glycerol 3-phosphate => Coenzyme A + LPA(16:1(9Z)/0:0); enzyme: Glycerol-3-phosphate acyltransferase 1, mitochondrial (GPAM)
3. LPA(16:1(9Z)/0:0) + Palmityl-CoA => Coenzyme A + PA(16:1(9Z)/16:0); enzyme: 1-acyl-sn-glycerol-3-phosphate acyltransferase epsilon (AGPAT5)
4. Cytidine triphosphate + PA(16:1(9Z)/16:0) => CDP-DG(16:1(9Z)/16:0) + Pyrophosphate; enzyme: Phosphatidate cytidylyltransferase 2 (CDS2); EC 2.7.7.41
5. CDP-DG(16:1(9Z)/16:0) + Glycerol 3-phosphate => Cytidine monophosphate + PGP(16:1(9Z)/16:0); enzyme: CDP-diacylglycerol--glycerol-3-phosphate 3-phosphatidyltransferase, mitochondrial (PGS1); EC 2.7.8.5
6. PGP(16:1(9Z)/16:0) + Water => PG(16:1(9Z)/16:0) + Phosphate; enzyme: Phosphatidylglycerophosphatase and protein-tyrosine phosphatase 1 (PTPMT1)
7. PG(16:1(9Z)/16:0) + CDP-DG(22:5(4Z,7Z,10Z,13Z,16Z)/16:0) => Cytidine monophosphate + CL(16:1(9Z)/16:0/22:5(4Z,7Z,10Z,13Z,16Z)/16:0); enzyme: Cardiolipin synthase (CRLS1)

Linked pathways:
Glycolysis via Dihydroxyacetone phosphate

Proteins:
Phosphatidate cytidylyltransferase 2 (CDS2, O95674); Cardiolipin synthase (CRLS1, Q9UJA2); CDP-diacylglycerol--glycerol-3-phosphate 3-phosphatidyltransferase, mitochondrial (PGS1, Q32NB8); Glycerol-3-phosphate acyltransferase 1, mitochondrial (GPAM, Q9HCL2); Glycerol-3-phosphate dehydrogenase [NAD(+)], cytoplasmic (GPD1, P21695); Phosphatidylglycerophosphatase and protein-tyrosine phosphatase 1 (PTPMT1, Q8WUK0); 1-acyl-sn-glycerol-3-phosphate acyltransferase epsilon (AGPAT5, Q9NUQ2)

Metabolites:
CDP-DG(16:1(9Z)/16:0); CDP-DG(22:5(4Z,7Z,10Z,13Z,16Z)/16:0); CL(16:1(9Z)/16:0/22:5(4Z,7Z,10Z,13Z,16Z)/16:0); Coenzyme A; Cytidine monophosphate; Cytidine triphosphate; Dihydroxyacetone phosphate; Glycerol 3-phosphate; Hydrogen Ion; LPA(16:1(9Z)/0:0); NAD; NADH; PA(16:1(9Z)/16:0); PG(16:1(9Z)/16:0); PGP(16:1(9Z)/16:0); Palmitoleyl-CoA; Palmityl-CoA; Phosphate; Pyrophosphate; Water

References:
PMID 16678169, PMID 21173190, PMID 22409430, PMID 18238778, PMID 16460752, PMID 24549054, PMID 7772607, PMID 14702039, PMID 17974005